Folate Metabolism in Bacteroides fragilis 638R
Subsystem of Bacteroides fragilis 638R (maitevs/proyecto_redes), a genome-scale metabolic model of Bacteroides fragilis 638R. It holds 17 reactions and 18 genes.
The model file names no subsystems; reactions are grouped by the subsystem or pathway that their identifiers have in BiGG, VMH, KEGG or MetaCyc, so a group may be only a fragment of its pathway.

reaction | equation | compartment | EC | gene rule | PMID
Glutamate formiminotransferase (EC 2.1.2.5) @ Glutamate formyltransferase | L-glutamate + 5-Formiminotetrahydrofolate ⇌ 5,6,7,8-Tetrahydrofolate + N-formimino glutamate | cytosol | - | 862962_26_peg_4184 | -
TetrahydrofolateL-glutamate gamma-ligase (ADP-forming) | ATP-energy + L-glutamate + 5,6,7,8-Tetrahydrofolate → ADP + Proton + Hydrogenphosphate + Tetrahydrofolyl-[Glu](2) | cytosol | 6.3.2.17 | 862962_26_peg_2948 and 862962_26_peg_2948 | -
Folylpolyglutamate Synthetase | ATP-energy + 4 L-glutamate + 5,6,7,8-Tetrahydrofolate → Pentaglutamyl folate (THF) + ADP + Proton + 3 Water + Hydrogenphosphate | cytosol | - | 862962_26_peg_2940 | -
Formate-Tetrahydrofolate Ligase | ATP-energy + Formate + 5,6,7,8-Tetrahydrofolate → 10-Formyltetrahydrofolate + ADP + Hydrogenphosphate | cytosol | - | 862962_26_peg_2360 | -
Folylpolyglutamate Synthetase (10Fthf) | 10-Formyltetrahydrofolate + ATP-energy + 4 L-glutamate → 10-formyltetrahydrofolate-[Glu](5) + ADP + Proton + 3 Water + Hydrogenphosphate | cytosol | - | 862962_26_peg_2948 and 862962_26_peg_2948 | -
Methenyltetrahydrofolate Cyclohydrolase | Water + 5,10-Methenyltetrahydrofolate ⇌ 10-Formyltetrahydrofolate + Proton | cytosol | 1.5.1.15, 3.5.4.9 | (862962_26_peg_3182 and 862962_26_peg_3182) or 862962_26_peg_2360 | -
Methylenetetrahydrofolate reductase NADPH2 | Nicotinamide adenine dinucleotide phosphate + 5-Methyltetrahydrofolate ⇌ Proton + Nicotinamide adenine dinucleotide phosphate - reduced + 5,10-Methylenetetrahydrofolate | cytosol | - | 862962_26_peg_4114 | -
Methylenetetrahydrofolate Dehydrogenase (NADP) | 5,10-Methylenetetrahydrofolate + Nicotinamide adenine dinucleotide phosphate ⇌ 5,10-Methenyltetrahydrofolate + Nicotinamide adenine dinucleotide phosphate - reduced | cytosol | 1.5.1.5 | 862962_26_peg_3182 and 862962_26_peg_3182 | -
Dihydrofolate reductase | 7,8-Dihydrofolate + Nicotinamide adenine dinucleotide phosphate ⇌ Folate + Nicotinamide adenine dinucleotide phosphate - reduced | cytosol | - | 862962_26_peg_1390 or 862962_26_peg_3693 or 862962_26_peg_4624 | -
5-Formethyltetrahydrofolate Cyclo-Ligase | 5-formyltetrahydrofolate(2-) + ATP-energy → ADP + 5,10-Methenyltetrahydrofolate + Hydrogenphosphate | cytosol | 6.3.3.2 | 862962_26_peg_958 | -
2-amino-4-hydroxy-6-hydroxymethyldihydropteridine diphosphokinase | 2-Amino-4-hydroxy-6-hydroxymethyl-7,8-dihydropteridine + ATP-energy → 2-Amino-4-hydroxy-6-hydroxymethyl-7,8-dihydropteridine diphosphate + AMP + Proton | cytosol | - | 862962_26_peg_56 or 862962_26_peg_2387 | -
Dihydropteroate synthase | 2-Amino-4-hydroxy-6-hydroxymethyl-7,8-dihydropteridine diphosphate + 4-Aminobenzoate → Dihydropteroate + Diphosphate | cytosol | 2.5.1.15 | 862962_26_peg_470 | -
Alkaline phosphatase (Dihydroneopterin) | 7,8-dihydroneopterin 3-triphosphate(4-) + 3 Water → Dihydroneopterin + 2 Proton + 3 Hydrogenphosphate | cytosol | 3.1.3.1 | 862962_26_peg_504 or 862962_26_peg_1764 or 862962_26_peg_1069 | -
Dihydroneopterin aldolase | Dihydroneopterin → 6-hydroxymethyl dihydropterin + Glycolaldehyde | cytosol | - | 862962_26_peg_3833 | -
Glycolaldehyde Dehydrogenase | Glycolaldehyde + Water + Nicotinamide adenine dinucleotide → Glycolate + 2 Proton + Nicotinamide adenine dinucleotide - reduced | cytosol | 1.2.1.21 | - | -
Meso-diaminopimelate D-dehydrogenase | Meso-2,6-Diaminoheptanedioate + Water + Nicotinamide adenine dinucleotide phosphate ⇌ Proton + L-2-Amino-6-oxopimelate + Nicotinamide adenine dinucleotide phosphate - reduced + Ammonium | cytosol | - | 862962_26_peg_3646 | -
Formimidoyltransferase cyclodeaminase | 5-Formiminotetrahydrofolate + 2 Proton → 5,10-Methenyltetrahydrofolate + Ammonium | cytosol | 4.3.1.4 | - | -